Fatty Acid Degradation in Staphylococcus aureus subsp. aureus 11819-97
Subsystem of 1123523.3 (emmamglass/PATHGENN), a genome-scale metabolic model of Staphylococcus aureus subsp. aureus 11819-97. It holds 7 reactions and 13 genes.
The model file names no subsystems; reactions are grouped by the subsystem or pathway that their identifiers have in BiGG, VMH, KEGG or MetaCyc, so a group may be only a fragment of its pathway.
The model names genes by KEGG entries, such as csh:Closa_3930. These are probably homologs, not this organism's own genes.

reaction | equation | compartment | EC | gene rule | PMID
Butanoyl-CoA:oxygen 2-oxidoreductase | FAD + Butyryl-CoA <-> Crotonyl-CoA + FADH2 | cytosol | 1.3.3.6, 1.3.8.1, 1.3.99.- | csh:Closa_3930 | -
Probable Enoyl-Coa Hydratase/Isomerase | H2O + Crotonyl-CoA <-> (S)-3-Hydroxybutyryl-CoA | cytosol | 4.2.1.-, 4.2.1.17, 4.2.1.55 | dex:HWD60_13890 | -
Long-Chain-3-Hydroxyacyl-Coa Dehydrogenase | NAD + (S)-3-Hydroxybutyryl-CoA <-> Acetoacetyl-CoA + NADH + H+ | cytosol | 1.1.1.211, 1.1.1.35 | suz:MS7_0218 | -
Acetyl-Coa C-Acyltransferase, Putative / 3-Ketoacyl-Coa Thiolase, Putative | 2 Acetyl-CoA <-> CoA + Acetoacetyl-CoA | cytosol | 2.3.1.9 | sau:SA0534 or suz:MS7_0344 | -
Glutaryl-CoA:(acceptor) 2,3-oxidoreductase (decarboxylating) | FAD + H+ + Glutaryl-CoA <-> CO2 + Crotonyl-CoA + FADH2 | cytosol | 1.3.99.7 | sas:SAS0209 | -
primary_alcohol:NAD+ oxidoreductase | 1-Alcohol + NAD <-> NADH + H+ + RCHO | cytosol | 1.1.1.1, 1.1.1.71 | sau:SA0143 or sah:SaurJH1_0643 or reh:H16_B1699 or bals:HWV54_06770 | -
Aldehyde:NAD+ oxidoreductase | H2O + NAD + RCHO <-> Fatty acid + NADH + 2 H+ | cytosol | 1.2.1.3, 1.2.1.5 | sar:SAR2013 or suz:MS7_0161 or sau:SA1924 | -

Genes: csh:Closa_3930, dex:HWD60_13890, sar:SAR2013, suz:MS7_0161, sau:SA1924, sau:SA0143, sah:SaurJH1_0643, reh:H16_B1699, bals:HWV54_06770, suz:MS7_0218, sau:SA0534, suz:MS7_0344, sas:SAS0209